One subsystem of AGORA2 Blautia torques ERR2230104, a genome-scale metabolic model of Blautia torques ERR2230104, version 2.01: 29 reactions and 18 genes.

reaction | equation | compartment | EC | gene rule | PMID
CDP-glycerol polyglycerophosphate glycerophosphotransferase | N-Acetyl-beta-D-mannosaminyl-1,4-N-acetyl-D- glucosaminyldiphosphoundecaprenol + 45 CDPglycerol ⇌ 45 CMP + 45 H+ + Prenol-45n teichoic acid | cytosol | - | - | -
D-alanine-polyphosphoribitol ligase | 45 D-alanine + 45 ATP + Prenol-45n teichoic acid → 45 AMP + 45 H2O + 45 Diphosphate + Prenol-45n teichoic acid-alanine substituted | cytosol | - | - | -
Teichoic acid D-alanine substituted export | Peptidoglycan polymer (n-1 subunits) + Prenol-45n teichoic acid-alanine substituted ⇌ glycerol teichoic acid (n=45), linked, D-ala substituted + Undecaprenyl phosphate | cytosol | - | ERR2230104.contigs.RAST.CDS.1629 and unknown gene | -
UDP-N-acetylglucosamine:undecaprenylphosphate N-acetylglucosamine -1-phosphate transferase | UDP-N-acetyl-alpha-D-glucosamine(2-) + Undecaprenyl phosphate → UMP + Undecaprenyl diphospho N-acetyl-glucosamine | cytosol | 2.7.8.33 | - | -
Minor teichoic acid synthesis (n=30) | H2O + 30 UDP-N-acetyl-D-galactosamine(2-) + 30 UDPglucose ⇌ minor teichoic acid (acetylgalactosamine glucose phosphate, n=30) + 30 UDP + 30 UMP | cytosol | - | - | -
phospho-N-acetylmuramoyl-pentapeptide-transferase (gamma-glutamate) | UDP-N-acetylmuramoyl-L-alanyl-gamma-D-glutamyl-L-lysyl-D-alanyl-D-alanine + Undecaprenyl phosphate → Undecaprenyl-diphospho-N-acetylmuramoyl-L-alanyl-gamma-D-glutamyl-L-lysyl-D-alanyl-D-alanine + UMP | cytosol | 2.7.8.13 | ERR2230104.contigs.RAST.CDS.1194 | -
UDP-N-acetylglucosamine-N-acetylmuramyl-(pentapeptide)pyrophosphoryl-undecaprenol N-acetylglucosamine transferase | Undecaprenyl-diphospho-N-acetylmuramoyl-L-alanyl-gamma-D-glutamyl-L-lysyl-D-alanyl-D-alanine + UDP-N-acetyl-alpha-D-glucosamine(2-) → H+ + Undecaprenyl-diphospho-N-acetylmuramoyl-(N-acetylglucosamine)-L-alanyl-gamma-D-glutamyl-L-lysyl-D-alanyl-D-alanine + UDP | cytosol | 2.4.1.227 | ERR2230104.contigs.RAST.CDS.227 | -
glutamine synthetase (uaaGgla) | ATP + Ammonium + Undecaprenyl-diphospho-N-acetylmuramoyl-(N-acetylglucosamine)-L-alanyl-gamma-D-glutamyl-L-lysyl-D-alanyl-D-alanine → ADP + H+ + phosphate + Undecaprenyl-diphospho-N-acetylmuramoyl-(N-acetylglucosamine)-L-alanyl-D-isoglutaminyl-L-lysyl-D-alanyl-D-alanine | cytosol | 6.3.1.2 | ERR2230104.contigs.RAST.CDS.1020 | -
phospho-N-acetylmuramoyl-pentapeptide-transferase (meso-2,6-diaminopimelate) | Undecaprenyl phosphate + UDP-N-acetylmuramoyl-L-alanyl-D-glutamyl-meso-2,6-diaminopimeloyl-D-alanyl-D-alanine → Undecaprenyl-diphospho-N-acetylmuramoyl-L-alanyl-D-glutamyl-meso-2,6-diaminopimeloyl-D-alanyl-D-alanine + UMP | cytosol | 2.7.8.13 | ERR2230104.contigs.RAST.CDS.1194 | -
UDP-N-acetylglucosamine-N-acetylmuramyl-(pentapeptide)pyrophosphoryl-undecaprenol N-acetylglucosamine transferase | UDP-N-acetyl-alpha-D-glucosamine(2-) + Undecaprenyl-diphospho-N-acetylmuramoyl-L-alanyl-D-glutamyl-meso-2,6-diaminopimeloyl-D-alanyl-D-alanine → H+ + Undecaprenyl-diphospho-N-acetylmuramoyl-(N-acetylglucosamine)-L-ala-D-glu-meso-2,6-diaminopimeloyl-D-ala-D-ala + UDP | cytosol | 2.4.1.227 | ERR2230104.contigs.RAST.CDS.227 | -
glutamine synthetase (uaagmda) | ATP + Ammonium + Undecaprenyl-diphospho-N-acetylmuramoyl-(N-acetylglucosamine)-L-ala-D-glu-meso-2,6-diaminopimeloyl-D-ala-D-ala → ADP + H+ + phosphate + Undecaprenyl-diphospho-N-acetylmuramoyl-(N-acetylglucosamine)-L-alanyl-D-glutaminyl-meso-2,6-diaminopimeloyl-D-alanyl-D-alanine | cytosol | 6.3.1.2 | ERR2230104.contigs.RAST.CDS.1020 | -
Peptidoglycan subunit synthesis | Peptidoglycan polymer (n-1 subunits) + H+ + Undecaprenyl-diphospho-N-acetylmuramoyl-(N-acetylglucosamine)-L-ala-D-glu-meso-2,6-diaminopimeloyl-D-ala-D-ala → Peptidoglycan polymer (n subunits) + CO2 + Undecaprenyl diphosphate | cytosol | - | ERR2230104.contigs.RAST.CDS.1219 or ERR2230104.contigs.RAST.CDS.2363 | -
undecaprenyl-diphosphatase | H2O + Undecaprenyl diphosphate → H+ + phosphate + Undecaprenyl phosphate | cytosol | 3.6.1.27 | ERR2230104.contigs.RAST.CDS.1543 | -
Teichoic acid glucose substituted export | Peptidoglycan polymer (n-1 subunits) + Prenol-45n teichoic acid-glucose substituted ⇌ glycerol teichoic acid (n=45), linked, glucose substituted + Undecaprenyl phosphate | cytosol | - | unknown gene and ERR2230104.contigs.RAST.CDS.1629 | -
Teichoic acid unsubstituted export | Peptidoglycan polymer (n-1 subunits) + Prenol-45n teichoic acid ⇌ glycerol teichoic acid (n=45), linked, unsubstituted + Undecaprenyl phosphate | cytosol | - | ERR2230104.contigs.RAST.CDS.1629 and unknown gene | -
Polyglycerol-phosphate alpha-glucosyltransferase | Prenol-45n teichoic acid + 45 UDPglucose ⇌ 45 H+ + Prenol-45n teichoic acid-glucose substituted + 45 UDP | cytosol | - | - | -
Ethanolamine ammonia-lyase | Ethanolamine → Acetaldehyde + Ammonium | cytosol | 4.3.1.7 | ERR2230104.contigs.RAST.CDS.2191 | -
glucosamine-1-phosphate N-acetyltransferase | Acetyl-CoA + D-Glucosamine 1-phosphate → N-Acetyl-D-glucosamine 1-phosphate + CoA + H+ | cytosol | 2.3.1.157 | unknown gene and ERR2230104.contigs.RAST.CDS.2501 | -
glutamine synthetase (uaaAgld) | ATP + Ammonium + Undecaprenyl-diphospho-N-acetylmuramoyl-(N-acetylglucosamine)-L-alanyl-D-glutamyl-L-lysyl-D-alanyl-D-alanine → ADP + H+ + phosphate + Undecaprenyl-diphospho-N-acetylmuramoyl-(N-acetylglucosamine)-L-alanyl-D-glutaminyl-L-lysyl-D-alanyl-D-alanine | cytosol | 6.3.1.2 | ERR2230104.contigs.RAST.CDS.1020 | -
Hexadecanoyl(palmitoyl)-glycerol-3-phosphate O-acyltransferase | Glycerol 3-phosphate + fa6coa,Iso-C16:0 CoA Isohexadecanoyl-CoA ⇌ 1-hexadecanoyl-sn-glycerol 3-phosphate + CoA | cytosol | - | ERR2230104.contigs.RAST.CDS.1900 and ERR2230104.contigs.RAST.CDS.1909 | -
phosphoglucosamine mutase | D-Glucosamine 1-phosphate ⇌ D-Glucosamine 6-phosphate | cytosol | 5.4.2.10 | ERR2230104.contigs.RAST.CDS.403 or ERR2230104.contigs.RAST.CDS.1786 | -
Stearoyl-glycerol-3-phosphate O-acyltransferase | Glycerol 3-phosphate + Stearoyl-CoA (n-C18:0CoA) → 1-octadecanoyl-sn-glycerol 3-phosphate + CoA | cytosol | - | ERR2230104.contigs.RAST.CDS.1900 and ERR2230104.contigs.RAST.CDS.1909 | -
Tetradecanoyl-CoA(myristoyl)-glycerol-3-phosphate O-acyltransferase | Glycerol 3-phosphate + Tetradecanoyl-CoA (n-C14:0CoA) ⇌ 1-tetradecanoyl-sn-glycerol 3-phosphate + CoA | cytosol | - | ERR2230104.contigs.RAST.CDS.1900 and ERR2230104.contigs.RAST.CDS.1909 | -
UDP-N-acetylenolpyruvoylglucosamine reductase | H+ + NADPH + UDP-N-acetyl-3-O-(1-carboxyvinyl)-D-glucosamine → NADP+ + UDP-N-acetylmuramate | cytosol | 1.1.1.158 | ERR2230104.contigs.RAST.CDS.1456 | -
UDP-N-acetylmuramoyl-L-alanine synthetase | L-alanine + ATP + UDP-N-acetylmuramate → ADP + H+ + phosphate + UDP-N-acetylmuramoyl-L-alanine | cytosol | 6.3.2.8 | ERR2230104.contigs.RAST.CDS.2093 | -
UDP-N-acetylmuramoyl-L-alanyl-D-glutamate synthetase | ATP + D-Glutamate + UDP-N-acetylmuramoyl-L-alanine → ADP + H+ + phosphate + UDP-N-acetylmuramoyl-L-alanyl-D-glutamate | cytosol | 6.3.2.9 | ERR2230104.contigs.RAST.CDS.1195 | -
UDP-N-acetylmuramoyl-L-alanyl-D-glutamyl-meso-2,6-diaminopimelate synthetase | meso-2,6-Diaminoheptanedioate + ATP + UDP-N-acetylmuramoyl-L-alanyl-D-glutamate → ADP + H+ + phosphate + UDP-N-acetylmuramoyl-L-alanyl-D-gamma-glutamyl-meso-2,6-diaminopimelate | cytosol | 6.3.2.13 | ERR2230104.contigs.RAST.CDS.1518 | -
UDP-N-acetylmuramoyl-L-alanyl-D-glutamyl-meso-2,6-diaminopimeloyl-D-alanyl-D-alanine synthetase | D-Alanyl-D-alanine + ATP + UDP-N-acetylmuramoyl-L-alanyl-D-gamma-glutamyl-meso-2,6-diaminopimelate → ADP + H+ + phosphate + UDP-N-acetylmuramoyl-L-alanyl-D-glutamyl-meso-2,6-diaminopimeloyl-D-alanyl-D-alanine | cytosol | 6.3.2.15 | - | -
Undecaprenyl diphosphate synthase | Farnesyl diphosphate + 8 Isopentenyl diphosphate → 8 Diphosphate + Undecaprenyl diphosphate | cytosol | 2.5.1.31 | ERR2230104.contigs.RAST.CDS.190 | -

Subsystem: Cell wall biosynthesis